Path2Models BMID000000141958: Carbon fixation in photosynthetic organisms
Organism: Lacinutrix sp. (strain 5H-3-7-4)
19 reactions and 36 genes.
The model assigns no subsystems; reactions are grouped by the KEGG pathway of their KEGG reaction, so a group may be only a fragment of its pathway. Arrows are two-way because the pipeline did not curate directions.

reaction | equation | compartment | EC | gene rule | PMID
D-fructose-1,6-bisphosphate D-glyceraldehyde-3-phosphate-lyase (glycerone-phosphate-forming) | D-fructofuranose 1,6-bisphosphate(4-) ⇌ D-glyceraldehyde 3-phosphate + glycerone phosphate | intracellular | 4.1.2.13 | Lacal_0526 or MetaCyc_GHSZ_537_MONOMER | -
D-glyceraldehyde-3-phosphate:NAD+ oxidoreductase (phosphorylating) | H(+) + NADH(2-) + 3-phosphonato-D-glyceroyl phosphate(4-) ⇌ D-glyceraldehyde 3-phosphate + NAD(+) + phosphate | intracellular | 1.2.1.12, 1.2.1.13, 1.2.1.59 | Lacal_0011 or Lacal_1444 or Lacal_2587 or MetaCyc_GHSZ_11_MONOMER or MetaCyc_GHSZ_1466_MONOMER or MetaCyc_GHSZ_2628_MONOMER | -
D-glyceraldehyde-3-phosphate aldose-ketose-isomerase | glycerone phosphate ⇌ D-glyceraldehyde 3-phosphate | intracellular | 5.3.1.1 | Lacal_0332 or MetaCyc_GHSZ_340_MONOMER | -
Sedoheptulose-7-phosphate:D-glyceraldehyde-3-phosphate glycolaldehyde transferase | sedoheptulose 7-phosphate(2-) + D-glyceraldehyde 3-phosphate ⇌ D-xylulose 5-phosphate(2-) + D-ribose 5-phosphate | intracellular | 2.2.1.1 | Lacal_0047 or Lacal_0048 or MetaCyc_GHSZ_52_MONOMER or MetaCyc_GHSZ_53_MONOMER | -
D-ribose-5-phosphate aldose-ketose-isomerase | D-ribulose 5-phosphate(2-) ⇌ D-ribose 5-phosphate | intracellular | 5.3.1.20, 5.3.1.6 | Lacal_1001 or MetaCyc_GHSZ_1018_MONOMER | -
D-Ribulose-5-phosphate 3-epimerase | D-xylulose 5-phosphate(2-) ⇌ D-ribulose 5-phosphate(2-) | intracellular | 5.1.3.1 | Lacal_0541 or MetaCyc_GHSZ_552_MONOMER | -
D-Fructose 6-phosphate:D-glyceraldehyde-3-phosphate glycolaldehyde transferase | D-xylulose 5-phosphate(2-) + D-erythrose 4-phosphate(2-) ⇌ D-glyceraldehyde 3-phosphate + beta-D-fructofuranose 6-phosphate(2-) | intracellular | 2.2.1.1 | Lacal_0047 or Lacal_0048 or MetaCyc_GHSZ_52_MONOMER or MetaCyc_GHSZ_53_MONOMER | -
D-glyceraldehyde-3-phosphate:NADP+ oxidoreductase (phosphorylating) | H(+) + 3-phosphonato-D-glyceroyl phosphate(4-) + NADPH ⇌ NADP(+) + D-glyceraldehyde 3-phosphate + phosphate | intracellular | 1.2.1.13, 1.2.1.59 | Lacal_0011 or Lacal_1444 or Lacal_2587 | -
(S)-Malate:NADP+ oxidoreductase(oxaloacetate-decarboxylating) | CO(2) + pyruvate + NADPH ⇌ NADP(+) + (S)-malate | intracellular | 1.1.1.38, 1.1.1.39, 1.1.1.40, 4.1.1.3 | Lacal_1375 or MetaCyc_GHSZ_1395_MONOMER | -
(S)-malate:NAD+ oxidoreductase | H(+) + NADH(2-) + oxaloacetate ⇌ NAD(+) + (S)-malate | intracellular | 1.1.1.299, 1.1.1.37, 1.1.1.38 | Lacal_0359 or MetaCyc_GHSZ_368_MONOMER | -
(S)-malate:NAD+ oxidoreductase (decarboxylating) | NAD(+) + (S)-malate ⇌ NADH(2-) + CO(2) + pyruvate | intracellular | 1.1.1.38, 1.1.1.39, 1.1.1.40, 4.1.1.3 | Lacal_1375 or MetaCyc_GHSZ_1395_MONOMER | -
ATP:oxaloacetate carboxy-lyase (transphosphorylating;phosphoenolpyruvate-forming) | CO(2) + ADP + phosphoenolpyruvate ⇌ ATP + oxaloacetate | intracellular | 4.1.1.49 | Lacal_1277 or Lacal_0599 or MetaCyc_GHSZ_1295_MONOMER | -
L-Aspartate:2-oxoglutarate aminotransferase | oxaloacetate + L-glutamate ⇌ 2-oxoglutarate + L-aspartate(1-) | intracellular | 2.6.1.1 | Lacal_0518 or Lacal_1435 or MetaCyc_GHSZ_529_MONOMER or MetaCyc_GHSZ_1457_MONOMER | -
L-Alanine:2-oxoglutarate aminotransferase | pyruvate + L-glutamate ⇌ 2-oxoglutarate + L-alanine zwitterion | intracellular | 2.6.1.2 | Lacal_2412 | -
phosphate:oxaloacetate carboxy-lyase (adding phosphate;phosphoenolpyruvate-forming) | H(+) + oxaloacetate + phosphate ⇌ CO(2) + H2O + phosphoenolpyruvate | intracellular | 4.1.1.31 | Lacal_0599 or Lacal_1277 | -
(S)-malate:NADP+ oxidoreductase | H(+) + oxaloacetate + NADPH ⇌ NADP(+) + (S)-malate | intracellular | 1.1.1.299, 1.1.1.82 | Lacal_0359 | -
D-Fructose-1,6-bisphosphate 1-phosphohydrolase | H2O + D-fructofuranose 1,6-bisphosphate(4-) ⇌ beta-D-fructofuranose 6-phosphate(2-) + phosphate | intracellular | 3.1.3.11 | Lacal_0782 or Lacal_2588 or MetaCyc_GHSZ_798_MONOMER or MetaCyc_GHSZ_797_MONOMER | -
Sedoheptulose 1,7-bisphosphate D-glyceraldehyde-3-phosphate-lyase | D-erythrose 4-phosphate(2-) + glycerone phosphate ⇌ sedoheptulose 1,7-bisphosphate(4-) | intracellular | 4.1.2.-, 4.1.2.13 | Lacal_0526 | -
ATP:3-phospho-D-glycerate 1-phosphotransferase | 3-phosphonato-D-glyceroyl phosphate(4-) + ADP ⇌ 3-phospho-D-glycerate + ATP | intracellular | 2.7.2.3 | Lacal_1017 or MetaCyc_GHSZ_1034_MONOMER | -

Genes: Lacal_0526, MetaCyc_GHSZ_537_MONOMER, Lacal_0011, Lacal_1444, Lacal_2587, MetaCyc_GHSZ_11_MONOMER, MetaCyc_GHSZ_1466_MONOMER, MetaCyc_GHSZ_2628_MONOMER, Lacal_0332, MetaCyc_GHSZ_340_MONOMER, Lacal_0782, Lacal_2588, MetaCyc_GHSZ_798_MONOMER, MetaCyc_GHSZ_797_MONOMER, Lacal_1017, MetaCyc_GHSZ_1034_MONOMER, Lacal_1277, Lacal_0599, MetaCyc_GHSZ_1295_MONOMER, Lacal_0359, MetaCyc_GHSZ_368_MONOMER, Lacal_0047, Lacal_0048, MetaCyc_GHSZ_52_MONOMER, MetaCyc_GHSZ_53_MONOMER, Lacal_1001, MetaCyc_GHSZ_1018_MONOMER, Lacal_0541, MetaCyc_GHSZ_552_MONOMER, Lacal_0518, Lacal_1435, MetaCyc_GHSZ_529_MONOMER, MetaCyc_GHSZ_1457_MONOMER, Lacal_1375, MetaCyc_GHSZ_1395_MONOMER, Lacal_2412